A KEGG organism pathway
Organism: Aeromonas jandaei (Prokaryotes > Bacteria > other Gammaproteobacteria > Aeromonas)
The steps and any description are KEGG's general ones. This genome's genes are matched to them by orthology.
Only part of this genome's gene assignments is listed here.

Reaction sequence 1:
(1) alpha-D-Glucose => alpha-D-Glucose 6-phosphate. ATP + alpha-D-Glucose <=> ADP + alpha-D-Glucose 6-phosphate (R01786, EC 2.7.1.2). Catalysed by glucokinase: glk (I6H43_16800). Alternatively: Polyphosphate + alpha-D-Glucose <=> Polyphosphate + alpha-D-Glucose 6-phosphate (R02189, EC 2.7.1.63). Catalysed by polyphosphate glucokinase: I6H43_06775.
(2) alpha-D-Glucose 6-phosphate <=> D-Fructose 6-phosphate (R13199, EC 5.3.1.9). Catalysed by glucose-6-phosphate isomerase: pgi (I6H43_09175).
(3) D-Fructose 6-phosphate => D-Fructose 1,6-bisphosphate. ATP + D-Fructose 6-phosphate <=> ADP + D-Fructose 1,6-bisphosphate (R00756, EC 2.7.1.11). Catalysed by 6-phosphofructokinase 1: pfkA (I6H43_20980).
(4) D-Fructose 1,6-bisphosphate <=> Glycerone phosphate + D-Glyceraldehyde 3-phosphate (R01068, EC 4.1.2.13). Catalysed by fructose-bisphosphate aldolase, class II: fbaA (I6H43_14840).
(5) Glycerone phosphate <=> D-Glyceraldehyde 3-phosphate. D-Glyceraldehyde 3-phosphate <=> Glycerone phosphate (R01015, EC 5.3.1.1). Catalysed by triosephosphate isomerase (TIM): I6H43_05890, I6H43_20985.
(6) D-Glyceraldehyde 3-phosphate <=> 3-Phospho-D-glyceroyl phosphate. D-Glyceraldehyde 3-phosphate + Orthophosphate + NAD+ <=> 3-Phospho-D-glyceroyl phosphate + NADH + H+ (R01061, EC 1.2.1.12). Catalysed by glyceraldehyde 3-phosphate dehydrogenase (phosphorylating): gap (I6H43_14170), I6H43_15685.
(7) 3-Phospho-D-glyceroyl phosphate <=> 3-Phospho-D-glycerate. ATP + 3-Phospho-D-glycerate <=> ADP + 3-Phospho-D-glyceroyl phosphate (R01512, EC 2.7.2.3). Catalysed by phosphoglycerate kinase: I6H43_14835.
(8) 3-Phospho-D-glycerate <=> 2-Phospho-D-glycerate. 2-Phospho-D-glycerate <=> 3-Phospho-D-glycerate (R01518, EC 5.4.2.12). Catalysed by 2,3-bisphosphoglycerate-independent phosphoglycerate mutase: gpmM (I6H43_11585).
(9) 2-Phospho-D-glycerate <=> Phosphoenolpyruvate. 2-Phospho-D-glycerate <=> Phosphoenolpyruvate + H2O (R00658, EC 4.2.1.11). Catalysed by enolase 1/2/3: eno (I6H43_14485).
(10) Phosphoenolpyruvate => Pyruvate. ATP + Pyruvate <=> ADP + Phosphoenolpyruvate (R00200, EC 2.7.1.40). Catalysed by pyruvate kinase: pykF (I6H43_04270), pyk (I6H43_16810).

Reaction sequence 2:
(1) Acetyl-CoA + Oxaloacetate <=> Citrate. Citrate + CoA <=> Acetyl-CoA + H2O + Oxaloacetate (R00351, EC 2.3.3.1, 2.3.3.5). Catalysed by citrate synthase: I6H43_01355; 2-methylcitrate synthase: prpC (I6H43_00125).
(2) Citrate => Isocitrate. Citrate <=> cis-Aconitate + H2O (R01325, EC 4.2.1.3). Catalysed by aconitate hydratase 2 / 2-methylisocitrate dehydratase: acnB (I6H43_12840). Then: Isocitrate <=> cis-Aconitate + H2O (R01900, EC 4.2.1.3). Catalysed by aconitate hydratase 2 / 2-methylisocitrate dehydratase: acnB. Alternatively: Citrate <=> Isocitrate (R01324, EC 4.2.1.3). Catalysed by aconitate hydratase 2 / 2-methylisocitrate dehydratase: acnB.
(3) Isocitrate => 2-Oxoglutarate. Isocitrate + NADP+ <=> Oxalosuccinate + NADPH + H+ (R01899, EC 1.1.1.42). Catalysed by isocitrate dehydrogenase: icd (I6H43_18600). Then: Oxalosuccinate <=> 2-Oxoglutarate + CO2 (R00268, EC 1.1.1.42). Catalysed by isocitrate dehydrogenase: icd. Alternatively: Isocitrate + NADP+ <=> 2-Oxoglutarate + CO2 + NADPH + H+ (R00267, EC 1.1.1.42). Catalysed by isocitrate dehydrogenase: icd. Alternatively: Isocitrate + NAD+ <=> 2-Oxoglutarate + CO2 + NADH + H+ (R00709, EC 1.1.1.41). Catalysed by isocitrate dehydrogenase (NAD+): I6H43_05465.
(4) 2-Oxoglutarate + Enzyme N6-(lipoyl)lysine => [Dihydrolipoyllysine-residue succinyltransferase] S-succinyldihydrolipoyllysine. 2-Oxoglutarate + Thiamin diphosphate <=> 3-Carboxy-1-hydroxypropyl-ThPP + CO2 (R00621, EC 1.2.4.2). Catalysed by 2-oxoglutarate dehydrogenase E1 component: sucA (I6H43_01325). Then: 3-Carboxy-1-hydroxypropyl-ThPP + Enzyme N6-(lipoyl)lysine <=> [Dihydrolipoyllysine-residue succinyltransferase] S-succinyldihydrolipoyllysine + Thiamin diphosphate (R03316, EC 1.2.4.2). Catalysed by 2-oxoglutarate dehydrogenase E1 component: sucA. Alternatively: 2-Oxoglutarate + Enzyme N6-(lipoyl)lysine <=> [Dihydrolipoyllysine-residue succinyltransferase] S-succinyldihydrolipoyllysine + CO2 (R01700, EC 1.2.4.2). Catalysed by 2-oxoglutarate dehydrogenase E1 component: sucA.
(5) [Dihydrolipoyllysine-residue succinyltransferase] S-succinyldihydrolipoyllysine => Succinyl-CoA + Enzyme N6-(dihydrolipoyl)lysine. Succinyl-CoA + Enzyme N6-(dihydrolipoyl)lysine <=> CoA + [Dihydrolipoyllysine-residue succinyltransferase] S-succinyldihydrolipoyllysine (R02570, EC 2.3.1.61). Catalysed by 2-oxoglutarate dehydrogenase E2 component (dihydrolipoamide succinyltransferase): odhB (I6H43_01320).
(6) Enzyme N6-(dihydrolipoyl)lysine => Enzyme N6-(lipoyl)lysine. Enzyme N6-(dihydrolipoyl)lysine + NAD+ <=> Enzyme N6-(lipoyl)lysine + NADH + H+ (R07618, EC 1.8.1.4). Catalysed by dihydrolipoyl dehydrogenase: lpdA (I6H43_12825).
(7) Succinyl-CoA <=> Succinate. ATP + Succinate + CoA <=> ADP + Orthophosphate + Succinyl-CoA (R00405, EC 6.2.1.5). Catalysed by succinyl-CoA synthetase alpha subunit: sucD (I6H43_01310); succinyl-CoA synthetase beta subunit: sucC (I6H43_01315).
(8) Succinate <=> Fumarate. Quinone + Succinate <=> Hydroquinone + Fumarate (R02164, EC 1.3.5.1). Catalysed by succinate dehydrogenase flavoprotein subunit: sdhA (I6H43_01335); succinate dehydrogenase iron-sulfur subunit: I6H43_01330; succinate dehydrogenase cytochrome b subunit: sdhC (I6H43_01345); succinate dehydrogenase membrane anchor subunit: sdhD (I6H43_01340); succinate dehydrogenase flavoprotein subunit: frdA (I6H43_16045); succinate dehydrogenase iron-sulfur subunit: I6H43_16040; succinate dehydrogenase subunit C: I6H43_16035; succinate dehydrogenase subunit D: frdD (I6H43_16030).
(9) Fumarate <=> (S)-Malate. (S)-Malate <=> Fumarate + H2O (R01082, EC 4.2.1.2). Catalysed by fumarate hydratase, class I: I6H43_20955.
(10) (S)-Malate <=> Oxaloacetate. (S)-Malate + NAD+ <=> Oxaloacetate + NADH + H+ (R00342, EC 1.1.1.37). Catalysed by malate dehydrogenase: mdh (I6H43_07665).

Reaction sequence 3:
(1) D-Fructose 6-phosphate + D-Glyceraldehyde 3-phosphate <=> D-Erythrose 4-phosphate + D-Xylulose 5-phosphate (R01067, EC 2.2.1.1). Catalysed by transketolase: tkt (I6H43_05165).
(2) D-Erythrose 4-phosphate + D-Fructose 6-phosphate <=> Sedoheptulose 7-phosphate + D-Glyceraldehyde 3-phosphate. Sedoheptulose 7-phosphate + D-Glyceraldehyde 3-phosphate <=> D-Erythrose 4-phosphate + D-Fructose 6-phosphate (R08575, EC 2.2.1.2). Catalysed by transaldolase: tal (I6H43_05265).
(3) Sedoheptulose 7-phosphate + D-Glyceraldehyde 3-phosphate <=> D-Ribose 5-phosphate + D-Xylulose 5-phosphate (R01641, EC 2.2.1.1). Catalysed by transketolase: tkt.
(4) D-Xylulose 5-phosphate <=> D-Ribulose 5-phosphate. D-Ribulose 5-phosphate <=> D-Xylulose 5-phosphate (R01529, EC 5.1.3.1). Catalysed by ribulose-phosphate 3-epimerase: I6H43_16155.
(5) D-Ribulose 5-phosphate <=> D-Ribose 5-phosphate. D-Ribose 5-phosphate <=> D-Ribulose 5-phosphate (R01056, EC 5.3.1.6). Catalysed by ribose 5-phosphate isomerase A: rpiA (I6H43_18775).

Reaction sequence 4 (genes listed for only part of it):
(1) Oxaloacetate + Propanoyl-CoA <=> 2-Methylcitrate. 2-Methylcitrate + CoA <=> Propanoyl-CoA + Oxaloacetate + H2O (R00931, EC 2.3.3.5). Catalysed by 2-methylcitrate synthase: prpC.
(2) 2-Methylcitrate => 2-Methyl-trans-aconitate. Reaction R11263.
(3) 2-Methyl-trans-aconitate => (Z)-But-2-ene-1,2,3-tricarboxylate. Reaction R11264.
  Alternative to steps 2-3: 2-Methylcitrate => (Z)-But-2-ene-1,2,3-tricarboxylate. 2-Methylcitrate <=> (Z)-But-2-ene-1,2,3-tricarboxylate + H2O (R04424, EC 4.2.1.79). Catalysed by 2-methylcitrate dehydratase: I6H43_00130.
(4) (Z)-But-2-ene-1,2,3-tricarboxylate <=> (2S,3R)-3-Hydroxybutane-1,2,3-tricarboxylate. (2S,3R)-3-Hydroxybutane-1,2,3-tricarboxylate <=> (Z)-But-2-ene-1,2,3-tricarboxylate + H2O (R04425, EC 4.2.1.99). Catalysed by aconitate hydratase 2 / 2-methylisocitrate dehydratase: acnB.
(5) (2S,3R)-3-Hydroxybutane-1,2,3-tricarboxylate <=> Succinate. (2S,3R)-3-Hydroxybutane-1,2,3-tricarboxylate <=> Pyruvate + Succinate (R00409, EC 4.1.3.30). Catalysed by isocitrate/methylisocitrate lyase: aceA (I6H43_02955); methylisocitrate lyase: prpB (I6H43_00120).
(6) Succinate <=> Fumarate. Reaction R02164 (sdhA, I6H43_01330, sdhC, sdhD, frdA, I6H43_16040, I6H43_16035, frdD), as in step 8 of reaction sequence 2.
(7) Fumarate <=> (S)-Malate. Reaction R01082 (I6H43_20955), as in step 9 of reaction sequence 2.
(8) (S)-Malate <=> Oxaloacetate. Reaction R00342 (mdh), as in step 10 of reaction sequence 2.

Reaction sequence 5:
(1) Acetyl-CoA + Oxaloacetate <=> Citrate. Reaction R00351 (I6H43_01355, prpC), as in step 1 of reaction sequence 2.
(2) Citrate => cis-Aconitate. Reaction R01325 (acnB), as in step 2 of reaction sequence 2.
(3) cis-Aconitate => Isocitrate. Reaction R01900 (acnB), as in step 2 of reaction sequence 2.
(4) Isocitrate => Glyoxylate. Isocitrate <=> Succinate + Glyoxylate (R00479, EC 4.1.3.1). Catalysed by isocitrate/methylisocitrate lyase: aceA.
(5) Acetyl-CoA + Glyoxylate <=> (S)-Malate. (S)-Malate + CoA <=> Acetyl-CoA + H2O + Glyoxylate (R00472, EC 2.3.3.9). Catalysed by malate synthase: I6H43_02950.
(6) (S)-Malate <=> Oxaloacetate. Reaction R00342 (mdh), as in step 10 of reaction sequence 2.

Reaction sequence 6:
(1) Glycine + Lipoylprotein <=> [Protein]-S8-aminomethyldihydrolipoyllysine + CO2 (R03425, EC 1.4.4.2). Catalysed by glycine cleavage system P protein (glycine dehydrogenase): gcvP (I6H43_02290).
(2) [Protein]-S8-aminomethyldihydrolipoyllysine + Tetrahydrofolate <=> Dihydrolipoylprotein + 5,10-Methylenetetrahydrofolate + Ammonia (R04125, EC 2.1.2.10). Catalysed by glycine cleavage system T protein (aminomethyltransferase): gcvT (I6H43_02300).
(3) Dihydrolipoylprotein => Lipoylprotein. Dihydrolipoylprotein + NAD+ <=> Lipoylprotein + NADH + H+ (R03815, EC 1.8.1.4). Catalysed by dihydrolipoyl dehydrogenase: lpdA.
(4) From the substrate of step 2: Glycine + Tetrahydrofolate => Ammonia + 5,10-Methylenetetrahydrofolate. Glycine + Tetrahydrofolate + NAD+ <=> 5,10-Methylenetetrahydrofolate + Ammonia + CO2 + NADH + H+ (R01221, EC 1.4.1.27). Catalysed by glycine cleavage system P protein (glycine dehydrogenase): gcvP; dihydrolipoyl dehydrogenase: lpdA; glycine cleavage system T protein (aminomethyltransferase): gcvT; glycine cleavage system H protein: gcvH (I6H43_02295).

Reaction sequence 7:
(1) 3-Phospho-D-glycerate => 3-Phosphonooxypyruvate. 3-Phospho-D-glycerate + NAD+ <=> 3-Phosphonooxypyruvate + NADH + H+ (R01513, EC 1.1.1.95). Catalysed by D-3-phosphoglycerate dehydrogenase / 2-oxoglutarate reductase: I6H43_06130, serA (I6H43_18770).
(2) 3-Phosphonooxypyruvate => O-Phospho-L-serine. O-Phospho-L-serine + 2-Oxoglutarate <=> 3-Phosphonooxypyruvate + L-Glutamate (R04173, EC 2.6.1.52). Catalysed by phosphoserine aminotransferase: serC (I6H43_20150).
(3) O-Phospho-L-serine => L-Serine. O-Phospho-L-serine + H2O <=> L-Serine + Orthophosphate (R00582, EC 3.1.3.3). Catalysed by phosphoserine phosphatase: serB (I6H43_07420).

Reaction sequence 8:
(1) Pyruvate + Thiamin diphosphate => 2-(alpha-Hydroxyethyl)thiamine diphosphate. Pyruvate + Thiamin diphosphate <=> 2-(alpha-Hydroxyethyl)thiamine diphosphate + CO2 (R00014, EC 1.2.4.1). Catalysed by pyruvate dehydrogenase E1 component: aceE (I6H43_12815).
(2) 2-(alpha-Hydroxyethyl)thiamine diphosphate + Enzyme N6-(lipoyl)lysine <=> [Dihydrolipoyllysine-residue acetyltransferase] S-acetyldihydrolipoyllysine + Thiamin diphosphate (R03270, EC 1.2.4.1). Catalysed by pyruvate dehydrogenase E1 component: aceE.
(3) [Dihydrolipoyllysine-residue acetyltransferase] S-acetyldihydrolipoyllysine => Acetyl-CoA + Enzyme N6-(dihydrolipoyl)lysine. Acetyl-CoA + Enzyme N6-(dihydrolipoyl)lysine <=> CoA + [Dihydrolipoyllysine-residue acetyltransferase] S-acetyldihydrolipoyllysine (R02569, EC 2.3.1.12). Catalysed by pyruvate dehydrogenase E2 component (dihydrolipoyllysine-residue acetyltransferase): aceF (I6H43_12820).
  Alternative to steps 1-3: Pyruvate => Acetyl-CoA. Pyruvate + CoA + NAD+ <=> Acetyl-CoA + CO2 + NADH + H+ (R00209, EC 1.2.1.104). Catalysed by pyruvate dehydrogenase E1 component: aceE; dihydrolipoyl dehydrogenase: lpdA; pyruvate dehydrogenase E2 component (dihydrolipoyllysine-residue acetyltransferase): aceF. Alternatively: 2 Reduced ferredoxin + Acetyl-CoA + CO2 + 2 H+ <=> 2 Oxidized ferredoxin + Pyruvate + CoA (R01196, EC 1.2.7.1). Catalysed by pyruvate-ferredoxin/flavodoxin oxidoreductase: nifJ (I6H43_03490), nifJ (I6H43_16215). Alternatively: Pyruvate + CoA + Oxidized flavodoxin <=> Acetyl-CoA + CO2 + Reduced flavodoxin (R10866, EC 1.2.8.1). Catalysed by pyruvate-ferredoxin/flavodoxin oxidoreductase: nifJ.
(4) Enzyme N6-(dihydrolipoyl)lysine => Enzyme N6-(lipoyl)lysine. Reaction R07618 (lpdA), as in step 6 of reaction sequence 2.

Reaction sequence 9:
(1) L-Serine => O-Acetyl-L-serine. L-Serine + Acetyl-CoA <=> O-Acetyl-L-serine + CoA (R00586, EC 2.3.1.30). Catalysed by serine O-acetyltransferase: cysE (I6H43_09000).
(2) O-Acetyl-L-serine + Hydrogen sulfide => L-Cysteine. O-Acetyl-L-serine + Hydrogen sulfide <=> L-Cysteine + Acetate (R00897, EC 2.5.1.47). Catalysed by cysteine synthase: cysK (I6H43_04300).

Reaction sequence 10:
(1) Acetyl-CoA <=> Acetyl phosphate. Acetyl-CoA + Orthophosphate <=> CoA + Acetyl phosphate (R00230, EC 2.3.1.8). Catalysed by phosphate acetyltransferase: pta (I6H43_06905).
(2) Acetyl phosphate <=> Acetate. ATP + Acetate <=> ADP + Acetyl phosphate (R00315, EC 2.7.2.1). Catalysed by acetate kinase: I6H43_06900, I6H43_14590.

Reaction sequence 11 (genes listed for only part of it):
(1) CO2 + D-Ribulose 1,5-bisphosphate => 3-Phospho-D-glycerate. Reaction R00024.
(2) 3-Phospho-D-glycerate <=> 3-Phospho-D-glyceroyl phosphate. Reaction R01512 (I6H43_14835), as in step 7 of reaction sequence 1.
(3) 3-Phospho-D-glyceroyl phosphate <=> D-Glyceraldehyde 3-phosphate. Reaction R01061 (gap, I6H43_15685), as in step 6 of reaction sequence 1.
(4) D-Glyceraldehyde 3-phosphate <=> Glycerone phosphate. Reaction R01015 (I6H43_05890, I6H43_20985), as in step 5 of reaction sequence 1.
(5) D-Glyceraldehyde 3-phosphate + Glycerone phosphate <=> D-Fructose 1,6-bisphosphate. Reaction R01068 (fbaA), as in step 4 of reaction sequence 1.
(6) D-Fructose 1,6-bisphosphate => D-Fructose 6-phosphate. D-Fructose 1,6-bisphosphate + H2O <=> D-Fructose 6-phosphate + Orthophosphate (R00762, EC 3.1.3.11). Catalysed by fructose-1,6-bisphosphatase II: glpX (I6H43_12145); fructose-1,6-bisphosphatase I: fbp (I6H43_20290).
(7) D-Fructose 6-phosphate + D-Glyceraldehyde 3-phosphate <=> D-Erythrose 4-phosphate + D-Xylulose 5-phosphate. Reaction R01067 (tkt), as in step 1 of reaction sequence 3.
(8) D-Erythrose 4-phosphate + Glycerone phosphate => Sedoheptulose 1,7-bisphosphate. Sedoheptulose 1,7-bisphosphate <=> Glycerone phosphate + D-Erythrose 4-phosphate (R01829, EC 4.1.2.13). Catalysed by fructose-bisphosphate aldolase, class II: fbaA.
(9) From the product of step 7: D-Erythrose 4-phosphate + D-Fructose 6-phosphate <=> Sedoheptulose 7-phosphate + D-Glyceraldehyde 3-phosphate. Reaction R08575 (tal), as in step 2 of reaction sequence 3.
(10) From the product of step 8: Sedoheptulose 1,7-bisphosphate => Sedoheptulose 7-phosphate. Reaction R01845.
(11) Sedoheptulose 7-phosphate + D-Glyceraldehyde 3-phosphate <=> D-Ribose 5-phosphate + D-Xylulose 5-phosphate. Reaction R01641 (tkt), as in step 3 of reaction sequence 3.
(12) D-Ribose 5-phosphate <=> D-Ribulose 5-phosphate. Reaction R01056 (rpiA), as in step 5 of reaction sequence 3.
(13) From the product of step 11: D-Xylulose 5-phosphate <=> D-Ribulose 5-phosphate. Reaction R01529 (I6H43_16155), as in step 4 of reaction sequence 3.
(14) D-Ribulose 5-phosphate => D-Ribulose 1,5-bisphosphate. ATP + D-Ribulose 5-phosphate <=> ADP + D-Ribulose 1,5-bisphosphate (R01523, EC 2.7.1.19). Catalysed by phosphoribulokinase: I6H43_15260.

Reaction sequence 12 (genes listed for only part of it):
(1) Acetyl-CoA <=> Pyruvate. Reaction R01196 (nifJ), as in the alternative to steps 1-3 of reaction sequence 8. Alternatively: Reaction R10866 (nifJ), as in the alternative to steps 1-3 of reaction sequence 8.
(2) Pyruvate => Phosphoenolpyruvate. ATP + Pyruvate + H2O <=> AMP + Phosphoenolpyruvate + Orthophosphate (R00199, EC 2.7.9.2). Catalysed by pyruvate, water dikinase: ppsA (I6H43_02255).
(3) Phosphoenolpyruvate => Oxaloacetate. Orthophosphate + Oxaloacetate <=> H2O + Phosphoenolpyruvate + CO2 (R00345, EC 4.1.1.31). Catalysed by phosphoenolpyruvate carboxylase: ppc (I6H43_12950).
(4) Oxaloacetate <=> (S)-Malate. Reaction R00342 (mdh), as in step 10 of reaction sequence 2.
(5) (S)-Malate <=> Fumarate. Reaction R01082 (I6H43_20955), as in step 9 of reaction sequence 2.
(6) Fumarate <=> Succinate. Reaction R02164 (sdhA, I6H43_01330, sdhC, sdhD, frdA, I6H43_16040, I6H43_16035, frdD), as in step 8 of reaction sequence 2.
(7) Succinate <=> Succinyl-CoA. Reaction R00405 (sucD, sucC), as in step 7 of reaction sequence 2.
(8) Succinyl-CoA <=> 2-Oxoglutarate. Reaction R01197.
(9) 2-Oxoglutarate <=> Isocitrate. Reaction R00267 (icd), as in step 3 of reaction sequence 2.
(10) Isocitrate => cis-Aconitate. Reaction R01900 (acnB), as in step 2 of reaction sequence 2.
(11) cis-Aconitate => Citrate. Reaction R01325 (acnB), as in step 2 of reaction sequence 2.
(12) Citrate => (3S)-Citryl-CoA. Reaction R01322.
(13) (3S)-Citryl-CoA => Oxaloacetate + Acetyl-CoA. Reaction R00354.

Reaction sequence 13 (genes listed for only part of it):
(1) Glycine => L-Serine. 5,10-Methylenetetrahydrofolate + Glycine + H2O <=> Tetrahydrofolate + L-Serine (R00945, EC 2.1.2.1). Catalysed by glycine hydroxymethyltransferase: I6H43_06020.
(2) L-Serine => Hydroxypyruvate. Reaction R00588.
(3) Hydroxypyruvate => D-Glycerate. D-Glycerate + NAD+ <=> Hydroxypyruvate + NADH + H+ (R01388, EC 1.1.1.29). Catalysed by glycerate dehydrogenase: I6H43_15920.
(4) D-Glycerate => 2-Phospho-D-glycerate. Reaction R08572.
(5) 2-Phospho-D-glycerate <=> Phosphoenolpyruvate. Reaction R00658 (eno), as in step 9 of reaction sequence 1.
(6) Phosphoenolpyruvate => Oxaloacetate. Reaction R00345 (ppc), as in step 3 of reaction sequence 12.
(7) Oxaloacetate <=> (S)-Malate. Reaction R00342 (mdh), as in step 10 of reaction sequence 2.
(8) (S)-Malate => L-Malyl-CoA. Reaction R01256.
(9) L-Malyl-CoA <=> Glyoxylate. Reaction R00473.
(10) Glyoxylate => Glycine. Reaction R00588.

Reaction sequence 14 (genes listed for only part of it):
(1) beta-D-Glucose 6-phosphate => D-Glucono-1,5-lactone 6-phosphate. Reaction R02736.
(2) D-Glucono-1,5-lactone 6-phosphate => 6-Phospho-D-gluconate. Reaction R02035.
(3) 6-Phospho-D-gluconate => 2-Dehydro-3-deoxy-6-phospho-D-gluconate. 6-Phospho-D-gluconate <=> 2-Dehydro-3-deoxy-6-phospho-D-gluconate + H2O (R02036, EC 4.2.1.12). Catalysed by phosphogluconate dehydratase: I6H43_11550.
(4) 2-Dehydro-3-deoxy-6-phospho-D-gluconate <=> D-Glyceraldehyde 3-phosphate + Pyruvate (R05605, EC 4.1.2.14). Catalysed by 2-dehydro-3-deoxyphosphogluconate aldolase / (4S)-4-hydroxy-2-oxoglutarate aldolase: I6H43_11555.

Further reactions:
  Acetyl-CoA => Malonyl-CoA. ATP + Acetyl-CoA + HCO3- <=> ADP + Orthophosphate + Malonyl-CoA (R00742, EC 6.4.1.2). Catalysed by acetyl-CoA carboxylase, biotin carboxylase subunit: accC (I6H43_06095); acetyl-CoA carboxylase carboxyl transferase subunit alpha: accA (I6H43_05275); acetyl-CoA carboxylase carboxyl transferase subunit beta: I6H43_01975; acetyl-CoA carboxylase biotin carboxyl carrier protein: I6H43_06090.
  3-Hydroxypropionyl-CoA => Propenoyl-CoA. 3-Hydroxypropionyl-CoA <=> Propenoyl-CoA + H2O (R03045, EC 4.2.1.17). Catalysed by 3-hydroxyacyl-CoA dehydrogenase / enoyl-CoA hydratase / 3-hydroxybutyryl-CoA epimerase: fadJ (I6H43_20910); 3-hydroxyacyl-CoA dehydrogenase / enoyl-CoA hydratase / 3-hydroxybutyryl-CoA epimerase / enoyl-CoA isomerase: fadB (I6H43_10195).
  (S)-Methylmalonyl-CoA => (R)-Methylmalonyl-CoA. (R)-Methylmalonyl-CoA <=> (S)-Methylmalonyl-CoA (R02765, EC 5.1.99.1). Catalysed by methylmalonyl-CoA/ethylmalonyl-CoA epimerase: I6H43_02565.
  Crotonoyl-CoA <=> (S)-3-Hydroxybutanoyl-CoA. (S)-3-Hydroxybutanoyl-CoA <=> Crotonoyl-CoA + H2O (R03026, EC 4.2.1.17). Catalysed by 3-hydroxyacyl-CoA dehydrogenase / enoyl-CoA hydratase / 3-hydroxybutyryl-CoA epimerase: fadJ; 3-hydroxyacyl-CoA dehydrogenase / enoyl-CoA hydratase / 3-hydroxybutyryl-CoA epimerase / enoyl-CoA isomerase: fadB.
  (S)-3-Hydroxybutanoyl-CoA <=> Acetoacetyl-CoA. (S)-3-Hydroxybutanoyl-CoA + NAD+ <=> Acetoacetyl-CoA + NADH + H+ (R01975, EC 1.1.1.35). Catalysed by 3-hydroxyacyl-CoA dehydrogenase / enoyl-CoA hydratase / 3-hydroxybutyryl-CoA epimerase: fadJ; 3-hydroxyacyl-CoA dehydrogenase / enoyl-CoA hydratase / 3-hydroxybutyryl-CoA epimerase / enoyl-CoA isomerase: fadB.
  Acetoacetyl-CoA <=> Acetyl-CoA. 2 Acetyl-CoA <=> CoA + Acetoacetyl-CoA (R00238, EC 2.3.1.9). Catalysed by acetyl-CoA C-acetyltransferase: I6H43_20845.
  (2S)-Ethylmalonyl-CoA <=> (2R)-Ethylmalonyl-CoA (R09979, EC 5.1.99.1). Catalysed by methylmalonyl-CoA/ethylmalonyl-CoA epimerase: I6H43_02565.
  (S)-Malate <=> Pyruvate. (S)-Malate + NAD+ <=> Pyruvate + CO2 + NADH + H+ (R00214, EC 1.1.1.38). Catalysed by malate dehydrogenase (oxaloacetate-decarboxylating): I6H43_04565, I6H43_04705, I6H43_16750.
  Acetate => Acetyl-CoA. ATP + Acetate + CoA <=> AMP + Diphosphate + Acetyl-CoA (R00235, EC 6.2.1.1). Catalysed by acetyl-CoA synthetase: acs (I6H43_06080).
  CO2 => Formate. CO2 + Hydrogen <=> Formate (R12754, EC 1.17.98.5). Catalysed by formate dehydrogenase (hydrogenase) / hydrogen-dependent carbon dioxide reductase: fdhF (I6H43_20665).
  Formate + Tetrahydrofolate => 10-Formyltetrahydrofolate. Tetrahydrofolate + Formate + ATP <=> ADP + Orthophosphate + 10-Formyltetrahydrofolate (R00943, EC 6.3.4.3). Catalysed by formate--tetrahydrofolate ligase: I6H43_18030.
  10-Formyltetrahydrofolate => 5,10-Methenyltetrahydrofolate. 5,10-Methenyltetrahydrofolate + H2O <=> 10-Formyltetrahydrofolate + H+ (R01655, EC 3.5.4.9). Catalysed by methylenetetrahydrofolate dehydrogenase (NADP+) / methenyltetrahydrofolate cyclohydrolase: folD (I6H43_19975).
  5,10-Methenyltetrahydrofolate => 5,10-Methylenetetrahydrofolate. 5,10-Methylenetetrahydrofolate + NADP+ <=> 5,10-Methenyltetrahydrofolate + NADPH (R01220, EC 1.5.1.5). Catalysed by methylenetetrahydrofolate dehydrogenase (NADP+) / methenyltetrahydrofolate cyclohydrolase: folD.
  5,10-Methylenetetrahydrofolate => 5-Methyltetrahydrofolate. 5-Methyltetrahydrofolate + NAD+ <=> 5,10-Methylenetetrahydrofolate + NADH + H+ (R07168, EC 1.5.1.54). Catalysed by methylenetetrahydrofolate reductase (NADH): metF (I6H43_08230).
  3-Oxopropanoate => Acetyl-CoA. 3-Oxopropanoate + CoA + NAD+ <=> Acetyl-CoA + CO2 + NADH + H+ (R00705, EC 1.2.1.18, 1.2.1.27). Catalysed by malonate-semialdehyde dehydrogenase (acetylating) / methylmalonate-semialdehyde dehydrogenase: I6H43_09855.
  3-Oxopropanoate => Acetyl-CoA. 3-Oxopropanoate + CoA + NADP+ <=> Acetyl-CoA + CO2 + NADPH + H+ (R00706, EC 1.2.1.18). Catalysed by malonate-semialdehyde dehydrogenase (acetylating) / methylmalonate-semialdehyde dehydrogenase: I6H43_09855.
  Oxaloacetate => Phosphoenolpyruvate. ATP + Oxaloacetate <=> ADP + Phosphoenolpyruvate + CO2 (R00341, EC 4.1.1.49). Catalysed by phosphoenolpyruvate carboxykinase (ATP): pckA (I6H43_08350).
  (S)-Malate <=> Pyruvate + CO2. (S)-Malate + NADP+ <=> Pyruvate + CO2 + NADPH + H+ (R00216, EC 1.1.1.40). Catalysed by malate dehydrogenase (oxaloacetate-decarboxylating)(NADP+): I6H43_11500.
  D-Ribose 5-phosphate <=> 5-Phospho-alpha-D-ribose 1-diphosphate. ATP + D-Ribose 5-phosphate <=> AMP + 5-Phospho-alpha-D-ribose 1-diphosphate (R01049, EC 2.7.6.1). Catalysed by ribose-phosphate pyrophosphokinase: I6H43_16345.
  Crotonoyl-CoA => Butanoyl-CoA. Butanoyl-CoA + NAD+ <=> Crotonoyl-CoA + NADH + H+ (R01171, EC 1.3.1.44). Catalysed by enoyl-[acyl-carrier protein] reductase / trans-2-enoyl-CoA reductase (NAD+): I6H43_10920, I6H43_18150.
  2-Oxoglutarate => Succinyl-CoA. 2-Oxoglutarate + CoA + NAD+ <=> Succinyl-CoA + CO2 + NADH + H+ (R08549, EC 1.2.1.105). Catalysed by 2-oxoglutarate dehydrogenase E1 component: sucA; dihydrolipoyl dehydrogenase: lpdA; 2-oxoglutarate dehydrogenase E2 component (dihydrolipoamide succinyltransferase): odhB.
  alpha-D-Glucose 6-phosphate <=> beta-D-Fructose 6-phosphate (R02740, EC 5.3.1.9). Catalysed by glucose-6-phosphate isomerase: pgi.
  L-Serine => Ammonia + Pyruvate. L-Serine <=> Pyruvate + Ammonia (R00220, EC 4.3.1.17, 4.3.1.19). Catalysed by L-serine dehydratase: I6H43_20960, I6H43_20965; threonine dehydratase: ilvA (I6H43_09910), tdcB (I6H43_17025).
  Ammonia => Carbamoyl phosphate. ATP + Ammonia + HCO3- <=> ADP + Carbamoyl phosphate + H2O (R00150, EC 2.7.2.2). Catalysed by carbamate kinase: arcC (I6H43_09665), arcC (I6H43_21065).
  Formate => CO2. Formate + NAD+ <=> H+ + CO2 + NADH (R00519, EC 1.17.1.9). Catalysed by formate dehydrogenase major subunit: I6H43_16730, fdhF (I6H43_17435); formate dehydrogenase iron-sulfur subunit: I6H43_16735.
  D-Gluconic acid => 6-Phospho-D-gluconate. ATP + D-Gluconic acid <=> ADP + 6-Phospho-D-gluconate (R01737, EC 2.7.1.12). Catalysed by gluconokinase: I6H43_11545.

Name of this pathway: Carbon metabolism - Aeromonas jandaei
KEGG pathway ajd01200
Class: Pathway map

Carbon metabolism is the most basic aspect of life. This map presents an overall view of central carbon metabolism, where the number of carbons is shown for each compound denoted by a circle, excluding a cofactor (CoA, CoM, THF, or THMPT) that is replaced by an asterisk. The map contains carbon utilization pathways of glycolysis (map00010), pentose phosphate pathway (map00030), and citrate cycle (map00020), and six known carbon fixation pathways (map00710 and map00720) as well as some pathways of methane metabolism (map00680). The six carbon fixation pathways are: (1) reductive pentose phosphate cycle (Calvin cycle) in plants and cyanobacteria that perform oxygenic photosynthesis, (2) reductive citrate cycle in photosynthetic green sulfur bacteria and some chemolithoautotrophs, (3) 3-hydroxypropionate bi-cycle in photosynthetic green nonsulfur bacteria, two variants of 4-hydroxybutyrate pathways in Crenarchaeota called (4) hydroxypropionate-hydroxybutyrate cycle and (5) dicarboxylate-hydroxybutyrate cycle, and (6) reductive acetyl-CoA pathway in methanogenic bacteria.

Modules complete in this genome:
  Serine biosynthesis, glycerate-3P => serine (M00020)
  Cysteine biosynthesis, serine => cysteine (M00021)
  Citrate cycle, first carbon oxidation, oxaloacetate => 2-oxoglutarate (M00010)
  Citrate cycle, second carbon oxidation, 2-oxoglutarate => oxaloacetate (M00011)
  Glyoxylate cycle (M00012)
  Glycolysis, core module involving three-carbon compounds (M00002)
  PRPP biosynthesis, ribose-5P => PRPP (M00005)
  Glycolysis (Embden-Meyerhof pathway), glucose => pyruvate (M00001)
  Pentose phosphate pathway, non-oxidative phase, fructose-6P => ribose-5P (M00007)
  Citrate cycle (TCA cycle, Krebs cycle) (M00009)
  Glycine cleavage system (M00621)
  Phosphate acetyltransferase-acetate kinase pathway, acetyl-CoA => acetate (M00579)
  CAM (Crassulacean acid metabolism), dark (M00168)
  Pyruvate oxidation, pyruvate => acetyl-CoA (M00307)
  Methylcitrate cycle (M00982)
